modelPP_Glucoseoxidase (edkerk/pcSecYeastSpecies): Reactions with no subsystem (part 44 of 129)
Organism: Komagataella phaffii GS115
18094 reactions and 849 genes.

7602. r_PAS_chr4_0692_subunit_degradation
   518 H2O + 518 ATP + PAS_chr4_0692_subunit => 518 H+ + 518 Phosphate + 15 L-Glutamine + 29 L-Glutamate + 518 ADP + 3 L-Methionine + 26 L-Serine + 21 L-Alanine + 25 L-Aspartate + 33 Glycine + 18 L-Asparagine + 19 L-Arginine + 15 L-Tryptophan + 19 L-Phenylalanine + 24 L-Lysine + 15 L-Tyrosine + 20 L-Threonine + 6 L-Cysteine + 33 L-Leucine + 12 L-Histidine + 21 L-Valine + 15 L-Proline + 31 L-Isoleucine  (cytoplasm)

7603. PAS chr4 0692 M8 GLNG Golgi N linked glycosylation I sec Och1p complex (PAS_chr4_0692_GLNG_Golgi_N_linked_glycosylation_I_sec_Och1p_complex)
   2 GDP-D-mannose + PAS_chr4_0692_M8 => 2 GDP + PAS_chr4_0692_M8_GNG_G1  (Golgi)

7604. PAS chr4 0692 M8 GLNG Golgi N linked glycosylation II sec MPOLI complex (PAS_chr4_0692_GLNG_Golgi_N_linked_glycosylation_II_sec_MPOLI_complex)
   3.6 GDP-D-mannose + PAS_chr4_0692_M8_GNG_G1 => 3.6 GDP + PAS_chr4_0692_M8_GNG_G2  (Golgi)

7605. PAS chr4 0692 M8 GLNG Golgi N linked glycosylation III sec MPoLII complex (PAS_chr4_0692_GLNG_Golgi_N_linked_glycosylation_III_sec_MPoLII_complex)
   12 GDP-D-mannose + PAS_chr4_0692_M8_GNG_G2 => 12 GDP + PAS_chr4_0692_M8_GNG_G3  (Golgi)

7606. PAS chr4 0692 M8 GLNG Golgi N linked glycosylation II sec Mnn2pA complex (PAS_chr4_0692_GLNG_Golgi_N_linked_glycosylation_II_sec_Mnn2pA_complex)
   0.4 GDP-D-mannose + PAS_chr4_0692_M8_GNG_G3 => 0.4 GDP + PAS_chr4_0692_M8_GNG_G4  (Golgi)

7607. PAS_chr4_0692_M8_GNG_G4 Mature (PAS_chr4_0692_Mature)
   PAS_chr4_0692_M8_GNG_G4 => PAS_chr4_0692_M8_GNG_G4_mature  (Golgi)

7608. PAS chr4 0692 M8 GLNG Golgi N linked glycosylation II sec Mnn2pB complex (PAS_chr4_0692_GLNG_Golgi_N_linked_glycosylation_II_sec_Mnn2pB_complex)
   0.4 GDP-D-mannose + PAS_chr4_0692_M8_GNG_G3 => 0.4 GDP + PAS_chr4_0692_M8_GNG_G4  (Golgi)

7609. PAS chr4 0692 M8 GLNG Golgi N linked glycosylation II sec Mnn2pC complex (PAS_chr4_0692_GLNG_Golgi_N_linked_glycosylation_II_sec_Mnn2pC_complex)
   0.4 GDP-D-mannose + PAS_chr4_0692_M8_GNG_G3 => 0.4 GDP + PAS_chr4_0692_M8_GNG_G4  (Golgi)

7610. PAS_chr4_0697 folding into n (PAS_chr4_0697_folding_n)
   PAS_chr4_0697_peptide => PAS_chr4_0697_folding  (nucleus)

7611. PAS_chr4_0697 Misfolding (PAS_chr4_0697_misfold_n)
   PAS_chr4_0697_folding => PAS_chr4_0697_misfolding  (nucleus)

7612. PAS_chr4_0697 Misfolding (PAS_chr4_0697_degradation_misfolding_n)
   PAS_chr4_0697_misfolding => PAS_chr4_0697_subunit  (nucleus)

7613. PAS_chr4_0705 folding into m (PAS_chr4_0705_folding_m)
   PAS_chr4_0705_peptide => PAS_chr4_0705_folding  (mitochondrion)

7614. PAS_chr4_0705 Misfolding (PAS_chr4_0705_misfold_m)
   PAS_chr4_0705_folding => PAS_chr4_0705_misfolding  (mitochondrion)

7615. PAS_chr4_0705 Misfolding (PAS_chr4_0705_degradation_misfolding_m)
   PAS_chr4_0705_misfolding => PAS_chr4_0705_subunit  (mitochondrion)

7616. PAS_chr4_0712_degradation_misfolding_c
   PAS_chr4_0712_misfolding => PAS_chr4_0712_subunit  (cytoplasm)

7617. r_PAS_chr4_0712_subunit_degradation
   577 H2O + 577 ATP + PAS_chr4_0712_subunit => 577 H+ + 577 Phosphate + 18 L-Glutamine + 10 L-Glutamate + 577 ADP + 5 L-Methionine + 36 L-Serine + 30 L-Alanine + 18 L-Aspartate + 17 Glycine + 17 L-Asparagine + 12 L-Arginine + 9 L-Tryptophan + 38 L-Phenylalanine + 16 L-Lysine + 24 L-Tyrosine + 20 L-Threonine + 4 L-Cysteine + 69 L-Leucine + 9 L-Histidine + 33 L-Valine + 20 L-Proline + 40 L-Isoleucine  (cytoplasm)

7618. PAS chr4 0712 OG M1 GLOG Golgi O linked manosylation I sec KTR complex (PAS_chr4_0712_GLOG_Golgi_O_linked_manosylation_I_sec_KTR_complex)
   4 GDP-D-mannose + PAS_chr4_0712_OG_M1 => 4 GDP + PAS_chr4_0712_OG_M1_GOG_G1  (Golgi)

7619. PAS_chr4_0712_OG_M1_GOG_G1 Mature (PAS_chr4_0712_Mature)
   PAS_chr4_0712_OG_M1_GOG_G1 => PAS_chr4_0712_OG_M1_GOG_G1_mature  (Golgi)

7620. PAS_chr4_0732_degradation_misfolding_c
   PAS_chr4_0732_misfolding => PAS_chr4_0732_subunit  (cytoplasm)

7621. r_PAS_chr4_0732_subunit_degradation
   1483 H2O + 1483 ATP + PAS_chr4_0732_subunit => 1483 H+ + 1483 Phosphate + 30 L-Glutamine + 71 L-Glutamate + 1483 ADP + 22 L-Methionine + 96 L-Serine + 89 L-Alanine + 56 L-Aspartate + 76 Glycine + 33 L-Asparagine + 52 L-Arginine + 17 L-Tryptophan + 47 L-Phenylalanine + 64 L-Lysine + 25 L-Tyrosine + 73 L-Threonine + 18 L-Cysteine + 115 L-Leucine + 19 L-Histidine + 96 L-Valine + 47 L-Proline + 96 L-Isoleucine  (cytoplasm)

7622. PAS chr4 0732 M8 GLNG Golgi N linked glycosylation I sec Och1p complex (PAS_chr4_0732_GLNG_Golgi_N_linked_glycosylation_I_sec_Och1p_complex)
   GDP-D-mannose + PAS_chr4_0732_M8 => GDP + PAS_chr4_0732_M8_GNG_G1  (Golgi)

7623. PAS chr4 0732 M8 GLNG Golgi N linked glycosylation II sec MPOLI complex (PAS_chr4_0732_GLNG_Golgi_N_linked_glycosylation_II_sec_MPOLI_complex)
   1.8 GDP-D-mannose + PAS_chr4_0732_M8_GNG_G1 => 1.8 GDP + PAS_chr4_0732_M8_GNG_G2  (Golgi)

7624. PAS chr4 0732 M8 GLNG Golgi N linked glycosylation III sec MPoLII complex (PAS_chr4_0732_GLNG_Golgi_N_linked_glycosylation_III_sec_MPoLII_complex)
   6 GDP-D-mannose + PAS_chr4_0732_M8_GNG_G2 => 6 GDP + PAS_chr4_0732_M8_GNG_G3  (Golgi)

7625. PAS chr4 0732 M8 GLNG Golgi N linked glycosylation II sec Mnn2pA complex (PAS_chr4_0732_GLNG_Golgi_N_linked_glycosylation_II_sec_Mnn2pA_complex)
   0.2 GDP-D-mannose + PAS_chr4_0732_M8_GNG_G3 => 0.2 GDP + PAS_chr4_0732_M8_GNG_G4  (Golgi)

7626. PAS_chr4_0732_M8_GNG_G4 Mature (PAS_chr4_0732_Mature)
   PAS_chr4_0732_M8_GNG_G4 => PAS_chr4_0732_M8_GNG_G4_mature  (Golgi)

7627. PAS chr4 0732 M8 GLNG Golgi N linked glycosylation II sec Mnn2pB complex (PAS_chr4_0732_GLNG_Golgi_N_linked_glycosylation_II_sec_Mnn2pB_complex)
   0.2 GDP-D-mannose + PAS_chr4_0732_M8_GNG_G3 => 0.2 GDP + PAS_chr4_0732_M8_GNG_G4  (Golgi)

7628. PAS chr4 0732 M8 GLNG Golgi N linked glycosylation II sec Mnn2pC complex (PAS_chr4_0732_GLNG_Golgi_N_linked_glycosylation_II_sec_Mnn2pC_complex)
   0.2 GDP-D-mannose + PAS_chr4_0732_M8_GNG_G3 => 0.2 GDP + PAS_chr4_0732_M8_GNG_G4  (Golgi)

7629. PAS_chr4_0733 folding into m (PAS_chr4_0733_folding_m)
   PAS_chr4_0733_peptide => PAS_chr4_0733_folding  (mitochondrion)

7630. PAS_chr4_0733 Misfolding (PAS_chr4_0733_misfold_m)
   PAS_chr4_0733_folding => PAS_chr4_0733_misfolding  (mitochondrion)

7631. PAS_chr4_0733 Misfolding (PAS_chr4_0733_degradation_misfolding_m)
   PAS_chr4_0733_misfolding => PAS_chr4_0733_subunit  (mitochondrion)

7632. PAS_chr4_0735 folding into n (PAS_chr4_0735_folding_n)
   PAS_chr4_0735_peptide => PAS_chr4_0735_folding  (nucleus)

7633. PAS_chr4_0735 Misfolding (PAS_chr4_0735_misfold_n)
   PAS_chr4_0735_folding => PAS_chr4_0735_misfolding  (nucleus)

7634. PAS_chr4_0735 Misfolding (PAS_chr4_0735_degradation_misfolding_n)
   PAS_chr4_0735_misfolding => PAS_chr4_0735_subunit  (nucleus)

7635. PAS_chr4_0737_degradation_misfolding_c
   PAS_chr4_0737_misfolding => PAS_chr4_0737_subunit  (cytoplasm)

7636. r_PAS_chr4_0737_subunit_degradation
   365 H2O + 365 ATP + PAS_chr4_0737_subunit => 365 H+ + 365 Phosphate + 10 L-Glutamine + 17 L-Glutamate + 365 ADP + 2 L-Methionine + 17 L-Serine + 19 L-Alanine + 17 L-Aspartate + 20 Glycine + 14 L-Asparagine + 4 L-Arginine + 3 L-Tryptophan + 16 L-Phenylalanine + 31 L-Lysine + 9 L-Tyrosine + 16 L-Threonine + L-Cysteine + 27 L-Leucine + 7 L-Histidine + 19 L-Valine + 19 L-Proline + 14 L-Isoleucine  (cytoplasm)

7637. PAS chr4 0737 OG M1 M8 GLNG Golgi N linked glycosylation I sec Och1p complex (PAS_chr4_0737_GLNG_Golgi_N_linked_glycosylation_I_sec_Och1p_complex)
   GDP-D-mannose + PAS_chr4_0737_OG_M1_M8 => GDP + PAS_chr4_0737_OG_M1_M8_GNG_G1  (Golgi)

7638. PAS chr4 0737 OG M1 M8 GLNG Golgi N linked glycosylation II sec MPOLI complex (PAS_chr4_0737_GLNG_Golgi_N_linked_glycosylation_II_sec_MPOLI_complex)
   1.8 GDP-D-mannose + PAS_chr4_0737_OG_M1_M8_GNG_G1 => 1.8 GDP + PAS_chr4_0737_OG_M1_M8_GNG_G2  (Golgi)

7639. PAS chr4 0737 OG M1 M8 GLNG Golgi N linked glycosylation III sec MPoLII complex (PAS_chr4_0737_GLNG_Golgi_N_linked_glycosylation_III_sec_MPoLII_complex)
   6 GDP-D-mannose + PAS_chr4_0737_OG_M1_M8_GNG_G2 => 6 GDP + PAS_chr4_0737_OG_M1_M8_GNG_G3  (Golgi)

7640. PAS chr4 0737 OG M1 M8 GLNG Golgi N linked glycosylation II sec Mnn2pA complex (PAS_chr4_0737_GLNG_Golgi_N_linked_glycosylation_II_sec_Mnn2pA_complex)
   0.2 GDP-D-mannose + PAS_chr4_0737_OG_M1_M8_GNG_G3 => 0.2 GDP + PAS_chr4_0737_OG_M1_M8_GNG_G4  (Golgi)

7641. PAS chr4 0737 OG M1 M8 GNG G4 GLOG Golgi O linked manosylation I sec KTR complex (PAS_chr4_0737_GLOG_Golgi_O_linked_manosylation_I_sec_KTR_complex)
   2 GDP-D-mannose + PAS_chr4_0737_OG_M1_M8_GNG_G4 => 2 GDP + PAS_chr4_0737_OG_M1_M8_GNG_G4_GOG_G1  (Golgi)

7642. PAS_chr4_0737_OG_M1_M8_GNG_G4_GOG_G1 Mature (PAS_chr4_0737_Mature)
   PAS_chr4_0737_OG_M1_M8_GNG_G4_GOG_G1 => PAS_chr4_0737_OG_M1_M8_GNG_G4_GOG_G1_mature  (Golgi)

7643. PAS chr4 0737 OG M1 M8 GLNG Golgi N linked glycosylation II sec Mnn2pB complex (PAS_chr4_0737_GLNG_Golgi_N_linked_glycosylation_II_sec_Mnn2pB_complex)
   0.2 GDP-D-mannose + PAS_chr4_0737_OG_M1_M8_GNG_G3 => 0.2 GDP + PAS_chr4_0737_OG_M1_M8_GNG_G4  (Golgi)

7644. PAS chr4 0737 OG M1 M8 GLNG Golgi N linked glycosylation II sec Mnn2pC complex (PAS_chr4_0737_GLNG_Golgi_N_linked_glycosylation_II_sec_Mnn2pC_complex)
   0.2 GDP-D-mannose + PAS_chr4_0737_OG_M1_M8_GNG_G3 => 0.2 GDP + PAS_chr4_0737_OG_M1_M8_GNG_G4  (Golgi)

7645. PAS_chr4_0743_degradation_misfolding_c
   PAS_chr4_0743_misfolding => PAS_chr4_0743_subunit  (cytoplasm)

7646. r_PAS_chr4_0743_subunit_degradation
   539 H2O + 539 ATP + PAS_chr4_0743_subunit => 539 H+ + 539 Phosphate + 9 L-Glutamine + 18 L-Glutamate + 539 ADP + 10 L-Methionine + 32 L-Serine + 26 L-Alanine + 18 L-Aspartate + 24 Glycine + 12 L-Asparagine + 12 L-Arginine + 15 L-Tryptophan + 30 L-Phenylalanine + 24 L-Lysine + 22 L-Tyrosine + 29 L-Threonine + 7 L-Cysteine + 27 L-Leucine + 22 L-Histidine + 37 L-Valine + 16 L-Proline + 26 L-Isoleucine  (cytoplasm)

7647. PAS chr4 0743 M8 GLNG Golgi N linked glycosylation I sec Och1p complex (PAS_chr4_0743_GLNG_Golgi_N_linked_glycosylation_I_sec_Och1p_complex)
   2 GDP-D-mannose + PAS_chr4_0743_M8 => 2 GDP + PAS_chr4_0743_M8_GNG_G1  (Golgi)

7648. PAS chr4 0743 M8 GLNG Golgi N linked glycosylation II sec MPOLI complex (PAS_chr4_0743_GLNG_Golgi_N_linked_glycosylation_II_sec_MPOLI_complex)
   3.6 GDP-D-mannose + PAS_chr4_0743_M8_GNG_G1 => 3.6 GDP + PAS_chr4_0743_M8_GNG_G2  (Golgi)

7649. PAS chr4 0743 M8 GLNG Golgi N linked glycosylation III sec MPoLII complex (PAS_chr4_0743_GLNG_Golgi_N_linked_glycosylation_III_sec_MPoLII_complex)
   12 GDP-D-mannose + PAS_chr4_0743_M8_GNG_G2 => 12 GDP + PAS_chr4_0743_M8_GNG_G3  (Golgi)

7650. PAS chr4 0743 M8 GLNG Golgi N linked glycosylation II sec Mnn2pA complex (PAS_chr4_0743_GLNG_Golgi_N_linked_glycosylation_II_sec_Mnn2pA_complex)
   0.4 GDP-D-mannose + PAS_chr4_0743_M8_GNG_G3 => 0.4 GDP + PAS_chr4_0743_M8_GNG_G4  (Golgi)

7651. PAS_chr4_0743_M8_GNG_G4 Mature (PAS_chr4_0743_Mature)
   PAS_chr4_0743_M8_GNG_G4 => PAS_chr4_0743_M8_GNG_G4_mature  (Golgi)

7652. PAS chr4 0743 M8 GLNG Golgi N linked glycosylation II sec Mnn2pB complex (PAS_chr4_0743_GLNG_Golgi_N_linked_glycosylation_II_sec_Mnn2pB_complex)
   0.4 GDP-D-mannose + PAS_chr4_0743_M8_GNG_G3 => 0.4 GDP + PAS_chr4_0743_M8_GNG_G4  (Golgi)

7653. PAS chr4 0743 M8 GLNG Golgi N linked glycosylation II sec Mnn2pC complex (PAS_chr4_0743_GLNG_Golgi_N_linked_glycosylation_II_sec_Mnn2pC_complex)
   0.4 GDP-D-mannose + PAS_chr4_0743_M8_GNG_G3 => 0.4 GDP + PAS_chr4_0743_M8_GNG_G4  (Golgi)

7654. PAS_chr4_0744 folding into m (PAS_chr4_0744_folding_m)
   PAS_chr4_0744_peptide => PAS_chr4_0744_folding  (mitochondrion)

7655. PAS_chr4_0744 Misfolding (PAS_chr4_0744_misfold_m)
   PAS_chr4_0744_folding => PAS_chr4_0744_misfolding  (mitochondrion)

7656. PAS_chr4_0744 Misfolding (PAS_chr4_0744_degradation_misfolding_m)
   PAS_chr4_0744_misfolding => PAS_chr4_0744_subunit  (mitochondrion)

7657. PAS_chr4_0777_degradation_misfolding_c
   PAS_chr4_0777_misfolding => PAS_chr4_0777_subunit  (cytoplasm)

7658. r_PAS_chr4_0777_subunit_degradation
   950 H2O + 950 ATP + PAS_chr4_0777_subunit => 950 H+ + 950 Phosphate + 28 L-Glutamine + 21 L-Glutamate + 950 ADP + 17 L-Methionine + 63 L-Serine + 44 L-Alanine + 30 L-Aspartate + 43 Glycine + 30 L-Asparagine + 25 L-Arginine + 25 L-Tryptophan + 47 L-Phenylalanine + 43 L-Lysine + 43 L-Tyrosine + 41 L-Threonine + 11 L-Cysteine + 80 L-Leucine + 23 L-Histidine + 55 L-Valine + 27 L-Proline + 36 L-Isoleucine  (cytoplasm)

7659. PAS chr4 0777 M8 GLNG Golgi N linked glycosylation I sec Och1p complex (PAS_chr4_0777_GLNG_Golgi_N_linked_glycosylation_I_sec_Och1p_complex)
   2 GDP-D-mannose + PAS_chr4_0777_M8 => 2 GDP + PAS_chr4_0777_M8_GNG_G1  (Golgi)

7660. PAS chr4 0777 M8 GLNG Golgi N linked glycosylation II sec MPOLI complex (PAS_chr4_0777_GLNG_Golgi_N_linked_glycosylation_II_sec_MPOLI_complex)
   3.6 GDP-D-mannose + PAS_chr4_0777_M8_GNG_G1 => 3.6 GDP + PAS_chr4_0777_M8_GNG_G2  (Golgi)

7661. PAS chr4 0777 M8 GLNG Golgi N linked glycosylation III sec MPoLII complex (PAS_chr4_0777_GLNG_Golgi_N_linked_glycosylation_III_sec_MPoLII_complex)
   12 GDP-D-mannose + PAS_chr4_0777_M8_GNG_G2 => 12 GDP + PAS_chr4_0777_M8_GNG_G3  (Golgi)

7662. PAS chr4 0777 M8 GLNG Golgi N linked glycosylation II sec Mnn2pA complex (PAS_chr4_0777_GLNG_Golgi_N_linked_glycosylation_II_sec_Mnn2pA_complex)
   0.4 GDP-D-mannose + PAS_chr4_0777_M8_GNG_G3 => 0.4 GDP + PAS_chr4_0777_M8_GNG_G4  (Golgi)

7663. PAS_chr4_0777_M8_GNG_G4 Mature (PAS_chr4_0777_Mature)
   PAS_chr4_0777_M8_GNG_G4 => PAS_chr4_0777_M8_GNG_G4_mature  (Golgi)

7664. PAS chr4 0777 M8 GLNG Golgi N linked glycosylation II sec Mnn2pB complex (PAS_chr4_0777_GLNG_Golgi_N_linked_glycosylation_II_sec_Mnn2pB_complex)
   0.4 GDP-D-mannose + PAS_chr4_0777_M8_GNG_G3 => 0.4 GDP + PAS_chr4_0777_M8_GNG_G4  (Golgi)

7665. PAS chr4 0777 M8 GLNG Golgi N linked glycosylation II sec Mnn2pC complex (PAS_chr4_0777_GLNG_Golgi_N_linked_glycosylation_II_sec_Mnn2pC_complex)
   0.4 GDP-D-mannose + PAS_chr4_0777_M8_GNG_G3 => 0.4 GDP + PAS_chr4_0777_M8_GNG_G4  (Golgi)

7666. PAS chr4 0780 ERAD misfold sec Kar2p complex (PAS_chr4_0780_misfold_ERAD_sec_Kar2p_complex)
   7 ATP + 7 H2O + PAS_chr4_0780 => 7 ADP + 7 Phosphate + 7 H+ + PAS_chr4_0780_misf  (endoplasmic reticulum)

7667. PAS_chr4_0780_ERAD2B
   PAS_chr4_0780_misf => PAS_chr4_0780_misf_G1  (endoplasmic reticulum)

7668. PAS_chr4_0780_ER no real function3 (PAS_chr4_0780_ERAD3B)
   PAS_chr4_0780_misf_G1 => PAS_chr4_0780_misf_G2  (endoplasmic reticulum)

7669. PAS_chr4_0780_ER no real function4 (PAS_chr4_0780_ERAD4B)
   PAS_chr4_0780_misf_G2 => PAS_chr4_0780_misf_G3  (endoplasmic reticulum)

7670. PAS chr4 0780 GPImisfoldII (PAS_chr4_0780_ERAD5B)
   PAS_chr4_0780_misf_G3 => PAS_chr4_0780_misf_G4  (endoplasmic reticulum)

7671. PAS chr4 0780 sec Ubc6p Ubc7p Hrd1p Hrd3p Der1p complex (PAS_chr4_0780_ERADM_sec_Ubc6p_Ubc7p_Hrd1p_Hrd3p_Der1p_complex)
   PAS_chr4_0780_misf_G4 => PAS_chr4_0780_misf_G5  (endoplasmic reticulum)

7672. PAS_chr4_0780_ERADM2_sec_Ubc6p_Ubc7p_Doa10p_complex
   PAS_chr4_0780_misf_G4 => PAS_chr4_0780_misf_G5  (endoplasmic reticulum)

7673. PAS_chr4_0780_cycle_accumulation
   PAS_chr4_0780_misf => PAS_chr4_0780_misf2  (endoplasmic reticulum)

7674. PAS chr4 0780 cycle accumulation sec acc kar2p complex (PAS_chr4_0780_cycle_accumulation_sec_acc_Kar2p_complex)
   70 ATP + 70 H2O + PAS_chr4_0780_misf2 => 70 ADP + 70 Phosphate + 70 H+ + PAS_chr4_0780_misfolding_acc  (endoplasmic reticulum)

7675. PAS chr4 0780 ERAD sec Dsk2p Rad23p Uba1p complex (PAS_chr4_0780_ERAD7C_sec_Dsk2p_Rad23p_Uba1p_complex)
   PAS_chr4_0780_misf_G6 => PAS_chr4_0780_misfolding  (cytoplasm)

7676. PAS_chr4_0780_degradation_misfolding_c
   PAS_chr4_0780_misfolding => PAS_chr4_0780_subunit  (cytoplasm)

7677. r_PAS_chr4_0780_subunit_degradation
   360 H2O + 360 ATP + PAS_chr4_0780_subunit => 360 H+ + 360 Phosphate + 6 L-Glutamine + 11 L-Glutamate + 360 ADP + 6 L-Methionine + 23 L-Serine + 16 L-Alanine + 13 L-Aspartate + 10 Glycine + 17 L-Asparagine + 12 L-Arginine + 7 L-Tryptophan + 18 L-Phenylalanine + 21 L-Lysine + 17 L-Tyrosine + 14 L-Threonine + 30 L-Leucine + 7 L-Histidine + 20 L-Valine + 13 L-Proline + 17 L-Isoleucine  (cytoplasm)

7678. PAS_chr4_0780_COPII_TransM_ERGL1B_sec_Sec12p_Sar1p_Sec23p_Sec24p_Bet1p_Bos1p_complex Pre budding complex forming for soluble proteins (PAS_chr4_0780_COPII_TransM_ERGL1B_sec_Sec12p_Sar1p_Sec23p_Sec24p_Bet1p_Bos1p_complex)
   H2O + GTP + PAS_chr4_0780 => Phosphate + H+ + GDP + PAS_chr4_0780_COP_coated  (endoplasmic reticulum)

7679. PAS_chr4_0780_COPII_TransM_ERGL1B_sec_Sec12p_Sar1p_Shl23p_Lst1p_Bet1p_Bos1p_complex Pre budding complex forming for soluble proteins (PAS_chr4_0780_COPII_TransM_ERGL1B_sec_Sec12p_Sar1p_Shl23p_Lst1p_Bet1p_Bos1p_complex)
   H2O + GTP + PAS_chr4_0780 => Phosphate + H+ + GDP + PAS_chr4_0780_COP_coated  (endoplasmic reticulum)

7680. PAS_chr4_0780 Mature (PAS_chr4_0780_Mature)
   PAS_chr4_0780 => PAS_chr4_0780_mature  (Golgi)

7681. PAS_chr4_0784_degradation_misfolding_c
   PAS_chr4_0784_misfolding => PAS_chr4_0784_subunit  (cytoplasm)

7682. r_PAS_chr4_0784_subunit_degradation
   423 H2O + 423 ATP + PAS_chr4_0784_subunit => 423 H+ + 423 Phosphate + 11 L-Glutamine + 14 L-Glutamate + 423 ADP + 6 L-Methionine + 25 L-Serine + 30 L-Alanine + 7 L-Aspartate + 38 Glycine + 11 L-Asparagine + 8 L-Arginine + 5 L-Tryptophan + 31 L-Phenylalanine + 11 L-Lysine + 17 L-Tyrosine + 21 L-Threonine + 3 L-Cysteine + 23 L-Leucine + 6 L-Histidine + 23 L-Valine + 17 L-Proline + 20 L-Isoleucine  (cytoplasm)

7683. PAS chr4 0784 M8 GLNG Golgi N linked glycosylation I sec Och1p complex (PAS_chr4_0784_GLNG_Golgi_N_linked_glycosylation_I_sec_Och1p_complex)
   GDP-D-mannose + PAS_chr4_0784_M8 => GDP + PAS_chr4_0784_M8_GNG_G1  (Golgi)

7684. PAS chr4 0784 M8 GLNG Golgi N linked glycosylation II sec MPOLI complex (PAS_chr4_0784_GLNG_Golgi_N_linked_glycosylation_II_sec_MPOLI_complex)
   1.8 GDP-D-mannose + PAS_chr4_0784_M8_GNG_G1 => 1.8 GDP + PAS_chr4_0784_M8_GNG_G2  (Golgi)

7685. PAS chr4 0784 M8 GLNG Golgi N linked glycosylation III sec MPoLII complex (PAS_chr4_0784_GLNG_Golgi_N_linked_glycosylation_III_sec_MPoLII_complex)
   6 GDP-D-mannose + PAS_chr4_0784_M8_GNG_G2 => 6 GDP + PAS_chr4_0784_M8_GNG_G3  (Golgi)

7686. PAS chr4 0784 M8 GLNG Golgi N linked glycosylation II sec Mnn2pA complex (PAS_chr4_0784_GLNG_Golgi_N_linked_glycosylation_II_sec_Mnn2pA_complex)
   0.2 GDP-D-mannose + PAS_chr4_0784_M8_GNG_G3 => 0.2 GDP + PAS_chr4_0784_M8_GNG_G4  (Golgi)

7687. PAS_chr4_0784_M8_GNG_G4 Mature (PAS_chr4_0784_Mature)
   PAS_chr4_0784_M8_GNG_G4 => PAS_chr4_0784_M8_GNG_G4_mature  (Golgi)

7688. PAS chr4 0784 M8 GLNG Golgi N linked glycosylation II sec Mnn2pB complex (PAS_chr4_0784_GLNG_Golgi_N_linked_glycosylation_II_sec_Mnn2pB_complex)
   0.2 GDP-D-mannose + PAS_chr4_0784_M8_GNG_G3 => 0.2 GDP + PAS_chr4_0784_M8_GNG_G4  (Golgi)

7689. PAS chr4 0784 M8 GLNG Golgi N linked glycosylation II sec Mnn2pC complex (PAS_chr4_0784_GLNG_Golgi_N_linked_glycosylation_II_sec_Mnn2pC_complex)
   0.2 GDP-D-mannose + PAS_chr4_0784_M8_GNG_G3 => 0.2 GDP + PAS_chr4_0784_M8_GNG_G4  (Golgi)

7690. PAS_chr4_0788 folding into m (PAS_chr4_0788_folding_m)
   PAS_chr4_0788_peptide => PAS_chr4_0788_folding  (mitochondrion)

7691. PAS_chr4_0788 Misfolding (PAS_chr4_0788_misfold_m)
   PAS_chr4_0788_folding => PAS_chr4_0788_misfolding  (mitochondrion)

7692. PAS_chr4_0788 Misfolding (PAS_chr4_0788_degradation_misfolding_m)
   PAS_chr4_0788_misfolding => PAS_chr4_0788_subunit  (mitochondrion)

7693. PAS_chr4_0795 folding into m (PAS_chr4_0795_folding_m)
   PAS_chr4_0795_peptide => PAS_chr4_0795_folding  (mitochondrion)

7694. PAS_chr4_0795 Misfolding (PAS_chr4_0795_misfold_m)
   PAS_chr4_0795_folding => PAS_chr4_0795_misfolding  (mitochondrion)

7695. PAS_chr4_0795 Misfolding (PAS_chr4_0795_degradation_misfolding_m)
   PAS_chr4_0795_misfolding => PAS_chr4_0795_subunit  (mitochondrion)

7696. PAS_chr4_0806_degradation_misfolding_c
   PAS_chr4_0806_misfolding => PAS_chr4_0806_subunit  (cytoplasm)

7697. r_PAS_chr4_0806_subunit_degradation
   860 H2O + 860 ATP + PAS_chr4_0806_subunit => 860 H+ + 860 Phosphate + 24 L-Glutamine + 53 L-Glutamate + 860 ADP + 10 L-Methionine + 53 L-Serine + 30 L-Alanine + 40 L-Aspartate + 39 Glycine + 39 L-Asparagine + 25 L-Arginine + 7 L-Tryptophan + 40 L-Phenylalanine + 40 L-Lysine + 28 L-Tyrosine + 48 L-Threonine + 6 L-Cysteine + 57 L-Leucine + 19 L-Histidine + 41 L-Valine + 31 L-Proline + 33 L-Isoleucine  (cytoplasm)

7698. PAS chr4 0806 M8 GLNG Golgi N linked glycosylation I sec Och1p complex (PAS_chr4_0806_GLNG_Golgi_N_linked_glycosylation_I_sec_Och1p_complex)
   2 GDP-D-mannose + PAS_chr4_0806_M8 => 2 GDP + PAS_chr4_0806_M8_GNG_G1  (Golgi)

7699. PAS chr4 0806 M8 GLNG Golgi N linked glycosylation II sec MPOLI complex (PAS_chr4_0806_GLNG_Golgi_N_linked_glycosylation_II_sec_MPOLI_complex)
   3.6 GDP-D-mannose + PAS_chr4_0806_M8_GNG_G1 => 3.6 GDP + PAS_chr4_0806_M8_GNG_G2  (Golgi)

7700. PAS chr4 0806 M8 GLNG Golgi N linked glycosylation III sec MPoLII complex (PAS_chr4_0806_GLNG_Golgi_N_linked_glycosylation_III_sec_MPoLII_complex)
   12 GDP-D-mannose + PAS_chr4_0806_M8_GNG_G2 => 12 GDP + PAS_chr4_0806_M8_GNG_G3  (Golgi)

7701. PAS chr4 0806 M8 GLNG Golgi N linked glycosylation II sec Mnn2pA complex (PAS_chr4_0806_GLNG_Golgi_N_linked_glycosylation_II_sec_Mnn2pA_complex)
   0.4 GDP-D-mannose + PAS_chr4_0806_M8_GNG_G3 => 0.4 GDP + PAS_chr4_0806_M8_GNG_G4  (Golgi)

7702. PAS_chr4_0806_M8_GNG_G4 Mature (PAS_chr4_0806_Mature)
   PAS_chr4_0806_M8_GNG_G4 => PAS_chr4_0806_M8_GNG_G4_mature  (Golgi)

7703. PAS chr4 0806 M8 GLNG Golgi N linked glycosylation II sec Mnn2pB complex (PAS_chr4_0806_GLNG_Golgi_N_linked_glycosylation_II_sec_Mnn2pB_complex)
   0.4 GDP-D-mannose + PAS_chr4_0806_M8_GNG_G3 => 0.4 GDP + PAS_chr4_0806_M8_GNG_G4  (Golgi)

7704. PAS chr4 0806 M8 GLNG Golgi N linked glycosylation II sec Mnn2pC complex (PAS_chr4_0806_GLNG_Golgi_N_linked_glycosylation_II_sec_Mnn2pC_complex)
   0.4 GDP-D-mannose + PAS_chr4_0806_M8_GNG_G3 => 0.4 GDP + PAS_chr4_0806_M8_GNG_G4  (Golgi)

7705. PAS_chr4_0819 folding into m (PAS_chr4_0819_folding_m)
   PAS_chr4_0819_peptide => PAS_chr4_0819_folding  (mitochondrion)

7706. PAS_chr4_0819 Misfolding (PAS_chr4_0819_misfold_m)
   PAS_chr4_0819_folding => PAS_chr4_0819_misfolding  (mitochondrion)

7707. PAS_chr4_0819 Misfolding (PAS_chr4_0819_degradation_misfolding_m)
   PAS_chr4_0819_misfolding => PAS_chr4_0819_subunit  (mitochondrion)

7708. PAS_chr4_0821 folding into p (PAS_chr4_0821_folding_p)
   PAS_chr4_0821_peptide => PAS_chr4_0821_folding  (peroxisome)

7709. PAS_chr4_0821 Misfolding (PAS_chr4_0821_misfold_p)
   PAS_chr4_0821_folding => PAS_chr4_0821_misfolding  (peroxisome)

7710. PAS_chr4_0821 Misfolding (PAS_chr4_0821_degradation_misfolding_p)
   PAS_chr4_0821_misfolding => PAS_chr4_0821_subunit  (peroxisome)

7711. PAS_chr4_0830_degradation_misfolding_c
   PAS_chr4_0830_misfolding => PAS_chr4_0830_subunit  (cytoplasm)

7712. r_PAS_chr4_0830_subunit_degradation
   574 H2O + 574 ATP + PAS_chr4_0830_subunit => 574 H+ + 574 Phosphate + 11 L-Glutamine + 27 L-Glutamate + 574 ADP + 13 L-Methionine + 31 L-Serine + 28 L-Alanine + 32 L-Aspartate + 27 Glycine + 23 L-Asparagine + 22 L-Arginine + 3 L-Tryptophan + 24 L-Phenylalanine + 27 L-Lysine + 16 L-Tyrosine + 19 L-Threonine + 4 L-Cysteine + 49 L-Leucine + 18 L-Histidine + 24 L-Valine + 17 L-Proline + 28 L-Isoleucine  (cytoplasm)

7713. PAS chr4 0830 OG M1 M8 GLNG Golgi N linked glycosylation I sec Och1p complex (PAS_chr4_0830_GLNG_Golgi_N_linked_glycosylation_I_sec_Och1p_complex)
   GDP-D-mannose + PAS_chr4_0830_OG_M1_M8 => GDP + PAS_chr4_0830_OG_M1_M8_GNG_G1  (Golgi)

7714. PAS chr4 0830 OG M1 M8 GLNG Golgi N linked glycosylation II sec MPOLI complex (PAS_chr4_0830_GLNG_Golgi_N_linked_glycosylation_II_sec_MPOLI_complex)
   1.8 GDP-D-mannose + PAS_chr4_0830_OG_M1_M8_GNG_G1 => 1.8 GDP + PAS_chr4_0830_OG_M1_M8_GNG_G2  (Golgi)

7715. PAS chr4 0830 OG M1 M8 GLNG Golgi N linked glycosylation III sec MPoLII complex (PAS_chr4_0830_GLNG_Golgi_N_linked_glycosylation_III_sec_MPoLII_complex)
   6 GDP-D-mannose + PAS_chr4_0830_OG_M1_M8_GNG_G2 => 6 GDP + PAS_chr4_0830_OG_M1_M8_GNG_G3  (Golgi)

7716. PAS chr4 0830 OG M1 M8 GLNG Golgi N linked glycosylation II sec Mnn2pA complex (PAS_chr4_0830_GLNG_Golgi_N_linked_glycosylation_II_sec_Mnn2pA_complex)
   0.2 GDP-D-mannose + PAS_chr4_0830_OG_M1_M8_GNG_G3 => 0.2 GDP + PAS_chr4_0830_OG_M1_M8_GNG_G4  (Golgi)

7717. PAS chr4 0830 OG M1 M8 GNG G4 GLOG Golgi O linked manosylation I sec KTR complex (PAS_chr4_0830_GLOG_Golgi_O_linked_manosylation_I_sec_KTR_complex)
   2 GDP-D-mannose + PAS_chr4_0830_OG_M1_M8_GNG_G4 => 2 GDP + PAS_chr4_0830_OG_M1_M8_GNG_G4_GOG_G1  (Golgi)

7718. PAS_chr4_0830_OG_M1_M8_GNG_G4_GOG_G1 Mature (PAS_chr4_0830_Mature)
   PAS_chr4_0830_OG_M1_M8_GNG_G4_GOG_G1 => PAS_chr4_0830_OG_M1_M8_GNG_G4_GOG_G1_mature  (Golgi)

7719. PAS chr4 0830 OG M1 M8 GLNG Golgi N linked glycosylation II sec Mnn2pB complex (PAS_chr4_0830_GLNG_Golgi_N_linked_glycosylation_II_sec_Mnn2pB_complex)
   0.2 GDP-D-mannose + PAS_chr4_0830_OG_M1_M8_GNG_G3 => 0.2 GDP + PAS_chr4_0830_OG_M1_M8_GNG_G4  (Golgi)

7720. PAS chr4 0830 OG M1 M8 GLNG Golgi N linked glycosylation II sec Mnn2pC complex (PAS_chr4_0830_GLNG_Golgi_N_linked_glycosylation_II_sec_Mnn2pC_complex)
   0.2 GDP-D-mannose + PAS_chr4_0830_OG_M1_M8_GNG_G3 => 0.2 GDP + PAS_chr4_0830_OG_M1_M8_GNG_G4  (Golgi)

7721. PAS chr4 0836 ERAD misfold sec Kar2p complex (PAS_chr4_0836_misfold_ERAD_sec_Kar2p_complex)
   16 ATP + 16 H2O + PAS_chr4_0836 => 16 ADP + 16 Phosphate + 16 H+ + PAS_chr4_0836_misf  (endoplasmic reticulum)

7722. PAS_chr4_0836_ERAD2B
   PAS_chr4_0836_misf => PAS_chr4_0836_misf_G1  (endoplasmic reticulum)

7723. PAS_chr4_0836_ER no real function3 (PAS_chr4_0836_ERAD3B)
   PAS_chr4_0836_misf_G1 => PAS_chr4_0836_misf_G2  (endoplasmic reticulum)

7724. PAS_chr4_0836_ER no real function4 (PAS_chr4_0836_ERAD4B)
   PAS_chr4_0836_misf_G2 => PAS_chr4_0836_misf_G3  (endoplasmic reticulum)

7725. PAS chr4 0836 GPImisfoldII (PAS_chr4_0836_ERAD5B)
   PAS_chr4_0836_misf_G3 => PAS_chr4_0836_misf_G4  (endoplasmic reticulum)

7726. PAS_chr4_0836_Survaliancecplx formation of misfoled protein_Yos9p_Hrd3p_Hrd1p_Usa1p_Der1p (PAS_chr4_0836_ERADL_sec_Ubc6p_Ubc7p_Yos9p_Hrd1p_Hrd3p_Der1p_Usa1p_complex)
   PAS_chr4_0836_misf_G4 => PAS_chr4_0836_misf_G5  (endoplasmic reticulum)

7727. PAS_chr4_0836_cycle_accumulation
   PAS_chr4_0836_misf => PAS_chr4_0836_misf2  (endoplasmic reticulum)

7728. PAS chr4 0836 cycle accumulation sec acc kar2p complex (PAS_chr4_0836_cycle_accumulation_sec_acc_Kar2p_complex)
   160 ATP + 160 H2O + PAS_chr4_0836_misf2 => 160 ADP + 160 Phosphate + 160 H+ + PAS_chr4_0836_misfolding_acc  (endoplasmic reticulum)

7729. PAS chr4 0836 ERAD sec Dsk2p Rad23p Uba1p complex (PAS_chr4_0836_ERAD7C_sec_Dsk2p_Rad23p_Uba1p_complex)
   PAS_chr4_0836_misf_G6 => PAS_chr4_0836_misfolding  (cytoplasm)

7730. PAS_chr4_0836_degradation_misfolding_c
   PAS_chr4_0836_misfolding => PAS_chr4_0836_subunit  (cytoplasm)

7731. r_PAS_chr4_0836_subunit_degradation
   811 H2O + 811 ATP + PAS_chr4_0836_subunit => 811 H+ + 811 Phosphate + 11 L-Glutamine + 34 L-Glutamate + 811 ADP + 18 L-Methionine + 54 L-Serine + 43 L-Alanine + 32 L-Aspartate + 50 Glycine + 17 L-Asparagine + 23 L-Arginine + 12 L-Tryptophan + 44 L-Phenylalanine + 25 L-Lysine + 16 L-Tyrosine + 38 L-Threonine + 5 L-Cysteine + 78 L-Leucine + 6 L-Histidine + 46 L-Valine + 37 L-Proline + 36 L-Isoleucine  (cytoplasm)

7732. PAS_chr4_0836_COPII_TransM_ERGL1B_sec_Sec12p_Sar1p_Sec23p_Sec24p_Bet1p_Bos1p_complex Pre budding complex forming for soluble proteins (PAS_chr4_0836_COPII_TransM_ERGL1B_sec_Sec12p_Sar1p_Sec23p_Sec24p_Bet1p_Bos1p_complex)
   H2O + GTP + PAS_chr4_0836 => Phosphate + H+ + GDP + PAS_chr4_0836_COP_coated  (endoplasmic reticulum)

7733. PAS_chr4_0836_COPII_TransM_ERGL1B_sec_Sec12p_Sar1p_Shl23p_Lst1p_Bet1p_Bos1p_complex Pre budding complex forming for soluble proteins (PAS_chr4_0836_COPII_TransM_ERGL1B_sec_Sec12p_Sar1p_Shl23p_Lst1p_Bet1p_Bos1p_complex)
   H2O + GTP + PAS_chr4_0836 => Phosphate + H+ + GDP + PAS_chr4_0836_COP_coated  (endoplasmic reticulum)

7734. PAS_chr4_0836 Mature (PAS_chr4_0836_Mature)
   PAS_chr4_0836 => PAS_chr4_0836_mature  (Golgi)

7735. PAS chr4 0840 ERAD misfold sec Kar2p complex (PAS_chr4_0840_misfold_ERAD_sec_Kar2p_complex)
   3 ATP + 3 H2O + PAS_chr4_0840 => 3 ADP + 3 Phosphate + 3 H+ + PAS_chr4_0840_misf  (endoplasmic reticulum)

7736. PAS_chr4_0840_ERAD2B
   PAS_chr4_0840_misf => PAS_chr4_0840_misf_G1  (endoplasmic reticulum)

7737. PAS_chr4_0840_ER no real function3 (PAS_chr4_0840_ERAD3B)
   PAS_chr4_0840_misf_G1 => PAS_chr4_0840_misf_G2  (endoplasmic reticulum)

7738. PAS_chr4_0840_ER no real function4 (PAS_chr4_0840_ERAD4B)
   PAS_chr4_0840_misf_G2 => PAS_chr4_0840_misf_G3  (endoplasmic reticulum)

7739. PAS chr4 0840 GPImisfoldII (PAS_chr4_0840_ERAD5B)
   PAS_chr4_0840_misf_G3 => PAS_chr4_0840_misf_G4  (endoplasmic reticulum)

7740. PAS_chr4_0840_Survaliancecplx formation of misfoled protein_Yos9p_Hrd3p_Hrd1p_Usa1p_Der1p (PAS_chr4_0840_ERADL_sec_Ubc6p_Ubc7p_Yos9p_Hrd1p_Hrd3p_Der1p_Usa1p_complex)
   PAS_chr4_0840_misf_G4 => PAS_chr4_0840_misf_G5  (endoplasmic reticulum)

7741. PAS_chr4_0840_cycle_accumulation
   PAS_chr4_0840_misf => PAS_chr4_0840_misf2  (endoplasmic reticulum)

7742. PAS chr4 0840 cycle accumulation sec acc kar2p complex (PAS_chr4_0840_cycle_accumulation_sec_acc_Kar2p_complex)
   30 ATP + 30 H2O + PAS_chr4_0840_misf2 => 30 ADP + 30 Phosphate + 30 H+ + PAS_chr4_0840_misfolding_acc  (endoplasmic reticulum)

7743. PAS chr4 0840 ERAD sec Dsk2p Rad23p Uba1p complex (PAS_chr4_0840_ERAD7C_sec_Dsk2p_Rad23p_Uba1p_complex)
   PAS_chr4_0840_misf_G6 => PAS_chr4_0840_misfolding  (cytoplasm)

7744. PAS_chr4_0840_degradation_misfolding_c
   PAS_chr4_0840_misfolding => PAS_chr4_0840_subunit  (cytoplasm)

7745. r_PAS_chr4_0840_subunit_degradation
   143 H2O + 143 ATP + PAS_chr4_0840_subunit => 143 H+ + 143 Phosphate + 5 L-Glutamine + 7 L-Glutamate + 143 ADP + 2 L-Methionine + 10 L-Serine + 7 L-Alanine + 5 L-Aspartate + 7 Glycine + 7 L-Asparagine + 3 L-Arginine + 5 L-Phenylalanine + 10 L-Lysine + 2 L-Tyrosine + 8 L-Threonine + 2 L-Cysteine + 14 L-Leucine + 2 L-Histidine + 9 L-Valine + 3 L-Proline + 3 L-Isoleucine  (cytoplasm)

7746. PAS_chr4_0840_s_COPII_normal_ERGL1A_sec_Sec12p_Sar1p_Sec23p_Sec24p_Erv29p_Bet1p_Bos1p_complex Pre budding complex forming for soluble proteins (PAS_chr4_0840_COPII_normal_ERGL1A_sec_Sec12p_Sar1p_Sec23p_Sec24p_Erv29p_Bet1p_Bos1p_complex)
   H2O + GTP + PAS_chr4_0840 => Phosphate + H+ + GDP + PAS_chr4_0840_COP_coated  (endoplasmic reticulum)

7747. PAS_chr4_0840_s_COPII_normal_ERGL1A_sec_Sec12p_Sar1p_Shl23p_Lst1p_Erv29p_Bet1p_Bos1p_complex Pre budding complex forming for soluble proteins (PAS_chr4_0840_COPII_normal_ERGL1A_sec_Sec12p_Sar1p_Shl23p_Lst1p_Erv29p_Bet1p_Bos1p_complex)
   H2O + GTP + PAS_chr4_0840 => Phosphate + H+ + GDP + PAS_chr4_0840_COP_coated  (endoplasmic reticulum)

7748. PAS_chr4_0840 Mature (PAS_chr4_0840_Mature)
   PAS_chr4_0840 => PAS_chr4_0840_mature  (Golgi)

7749. PAS_chr4_0840_mature_GLER3_final demand (PAS_chr4_0840_GLER3_Final_demand)
   PAS_chr4_0840_mature => PAS_chr4_0840_folding  (endoplasmic reticulum)

7750. PAS_chr4_0866 folding into vm (PAS_chr4_0866_folding_vm)
   PAS_chr4_0866_peptide => PAS_chr4_0866_folding  (vacuolar membrane)

7751. PAS_chr4_0866 Misfolding (PAS_chr4_0866_misfold_vm)
   PAS_chr4_0866_folding => PAS_chr4_0866_misfolding  (vacuolar membrane)

7752. PAS_chr4_0866 Misfolding (PAS_chr4_0866_degradation_misfolding_vm)
   PAS_chr4_0866_misfolding => PAS_chr4_0866_subunit  (vacuolar membrane)

7753. PAS chr4 0874 ERAD misfold sec Kar2p complex (PAS_chr4_0874_misfold_ERAD_sec_Kar2p_complex)
   5 ATP + 5 H2O + PAS_chr4_0874 => 5 ADP + 5 Phosphate + 5 H+ + PAS_chr4_0874_misf  (endoplasmic reticulum)

7754. PAS_chr4_0874_ERAD2B
   PAS_chr4_0874_misf => PAS_chr4_0874_misf_G1  (endoplasmic reticulum)

7755. PAS_chr4_0874_ER no real function3 (PAS_chr4_0874_ERAD3B)
   PAS_chr4_0874_misf_G1 => PAS_chr4_0874_misf_G2  (endoplasmic reticulum)

7756. PAS_chr4_0874_ER no real function4 (PAS_chr4_0874_ERAD4B)
   PAS_chr4_0874_misf_G2 => PAS_chr4_0874_misf_G3  (endoplasmic reticulum)

7757. PAS chr4 0874 GPImisfoldII (PAS_chr4_0874_ERAD5B)
   PAS_chr4_0874_misf_G3 => PAS_chr4_0874_misf_G4  (endoplasmic reticulum)

7758. PAS chr4 0874 sec Ubc6p Ubc7p Hrd1p Hrd3p Der1p complex (PAS_chr4_0874_ERADM_sec_Ubc6p_Ubc7p_Hrd1p_Hrd3p_Der1p_complex)
   PAS_chr4_0874_misf_G4 => PAS_chr4_0874_misf_G5  (endoplasmic reticulum)

7759. PAS_chr4_0874_ERADM2_sec_Ubc6p_Ubc7p_Doa10p_complex
   PAS_chr4_0874_misf_G4 => PAS_chr4_0874_misf_G5  (endoplasmic reticulum)

7760. PAS_chr4_0874_cycle_accumulation
   PAS_chr4_0874_misf => PAS_chr4_0874_misf2  (endoplasmic reticulum)

7761. PAS chr4 0874 cycle accumulation sec acc kar2p complex (PAS_chr4_0874_cycle_accumulation_sec_acc_Kar2p_complex)
   50 ATP + 50 H2O + PAS_chr4_0874_misf2 => 50 ADP + 50 Phosphate + 50 H+ + PAS_chr4_0874_misfolding_acc  (endoplasmic reticulum)

7762. PAS chr4 0874 ERAD sec Dsk2p Rad23p Uba1p complex (PAS_chr4_0874_ERAD7C_sec_Dsk2p_Rad23p_Uba1p_complex)
   PAS_chr4_0874_misf_G6 => PAS_chr4_0874_misfolding  (cytoplasm)

7763. PAS_chr4_0874_degradation_misfolding_c
   PAS_chr4_0874_misfolding => PAS_chr4_0874_subunit  (cytoplasm)

7764. r_PAS_chr4_0874_subunit_degradation
   208 H2O + 208 ATP + PAS_chr4_0874_subunit => 208 H+ + 208 Phosphate + 7 L-Glutamine + 6 L-Glutamate + 208 ADP + 3 L-Methionine + 15 L-Serine + 9 L-Alanine + 9 L-Aspartate + 9 Glycine + 8 L-Asparagine + 5 L-Arginine + 4 L-Tryptophan + 9 L-Phenylalanine + 12 L-Lysine + 7 L-Tyrosine + 11 L-Threonine + L-Cysteine + 13 L-Leucine + L-Histidine + 17 L-Valine + 6 L-Proline + 9 L-Isoleucine  (cytoplasm)

7765. PAS_chr4_0874_COPII_TransM_ERGL1B_sec_Sec12p_Sar1p_Sec23p_Sec24p_Bet1p_Bos1p_complex Pre budding complex forming for soluble proteins (PAS_chr4_0874_COPII_TransM_ERGL1B_sec_Sec12p_Sar1p_Sec23p_Sec24p_Bet1p_Bos1p_complex)
   H2O + GTP + PAS_chr4_0874 => Phosphate + H+ + GDP + PAS_chr4_0874_COP_coated  (endoplasmic reticulum)

7766. PAS_chr4_0874_COPII_TransM_ERGL1B_sec_Sec12p_Sar1p_Shl23p_Lst1p_Bet1p_Bos1p_complex Pre budding complex forming for soluble proteins (PAS_chr4_0874_COPII_TransM_ERGL1B_sec_Sec12p_Sar1p_Shl23p_Lst1p_Bet1p_Bos1p_complex)
   H2O + GTP + PAS_chr4_0874 => Phosphate + H+ + GDP + PAS_chr4_0874_COP_coated  (endoplasmic reticulum)

7767. PAS_chr4_0874 Mature (PAS_chr4_0874_Mature)
   PAS_chr4_0874 => PAS_chr4_0874_mature  (Golgi)

7768. PAS_chr4_0877_degradation_misfolding_c
   PAS_chr4_0877_misfolding => PAS_chr4_0877_subunit  (cytoplasm)

7769. r_PAS_chr4_0877_subunit_degradation
   369 H2O + 369 ATP + PAS_chr4_0877_subunit => 369 H+ + 369 Phosphate + 9 L-Glutamine + 8 L-Glutamate + 369 ADP + 10 L-Methionine + 23 L-Serine + 29 L-Alanine + 8 L-Aspartate + 23 Glycine + 11 L-Asparagine + 18 L-Arginine + 4 L-Tryptophan + 14 L-Phenylalanine + 13 L-Lysine + 7 L-Tyrosine + 22 L-Threonine + 3 L-Cysteine + 35 L-Leucine + 5 L-Histidine + 16 L-Valine + 12 L-Proline + 15 L-Isoleucine  (cytoplasm)

7770. PAS chr4 0877 M8 GLNG Golgi N linked glycosylation I sec Och1p complex (PAS_chr4_0877_GLNG_Golgi_N_linked_glycosylation_I_sec_Och1p_complex)
   GDP-D-mannose + PAS_chr4_0877_M8 => GDP + PAS_chr4_0877_M8_GNG_G1  (Golgi)

7771. PAS chr4 0877 M8 GLNG Golgi N linked glycosylation II sec MPOLI complex (PAS_chr4_0877_GLNG_Golgi_N_linked_glycosylation_II_sec_MPOLI_complex)
   1.8 GDP-D-mannose + PAS_chr4_0877_M8_GNG_G1 => 1.8 GDP + PAS_chr4_0877_M8_GNG_G2  (Golgi)

7772. PAS chr4 0877 M8 GLNG Golgi N linked glycosylation III sec MPoLII complex (PAS_chr4_0877_GLNG_Golgi_N_linked_glycosylation_III_sec_MPoLII_complex)
   6 GDP-D-mannose + PAS_chr4_0877_M8_GNG_G2 => 6 GDP + PAS_chr4_0877_M8_GNG_G3  (Golgi)

7773. PAS chr4 0877 M8 GLNG Golgi N linked glycosylation II sec Mnn2pA complex (PAS_chr4_0877_GLNG_Golgi_N_linked_glycosylation_II_sec_Mnn2pA_complex)
   0.2 GDP-D-mannose + PAS_chr4_0877_M8_GNG_G3 => 0.2 GDP + PAS_chr4_0877_M8_GNG_G4  (Golgi)

7774. PAS_chr4_0877_M8_GNG_G4 Mature (PAS_chr4_0877_Mature)
   PAS_chr4_0877_M8_GNG_G4 => PAS_chr4_0877_M8_GNG_G4_mature  (Golgi)

7775. PAS chr4 0877 M8 GLNG Golgi N linked glycosylation II sec Mnn2pB complex (PAS_chr4_0877_GLNG_Golgi_N_linked_glycosylation_II_sec_Mnn2pB_complex)
   0.2 GDP-D-mannose + PAS_chr4_0877_M8_GNG_G3 => 0.2 GDP + PAS_chr4_0877_M8_GNG_G4  (Golgi)

7776. PAS chr4 0877 M8 GLNG Golgi N linked glycosylation II sec Mnn2pC complex (PAS_chr4_0877_GLNG_Golgi_N_linked_glycosylation_II_sec_Mnn2pC_complex)
   0.2 GDP-D-mannose + PAS_chr4_0877_M8_GNG_G3 => 0.2 GDP + PAS_chr4_0877_M8_GNG_G4  (Golgi)

7777. PAS_chr4_0892 folding into m (PAS_chr4_0892_folding_m)
   PAS_chr4_0892_peptide => PAS_chr4_0892_folding  (mitochondrion)

7778. PAS_chr4_0892 Misfolding (PAS_chr4_0892_misfold_m)
   PAS_chr4_0892_folding => PAS_chr4_0892_misfolding  (mitochondrion)

7779. PAS_chr4_0892 Misfolding (PAS_chr4_0892_degradation_misfolding_m)
   PAS_chr4_0892_misfolding => PAS_chr4_0892_subunit  (mitochondrion)

7780. PAS_chr4_0906 folding into n (PAS_chr4_0906_folding_n)
   PAS_chr4_0906_peptide => PAS_chr4_0906_folding  (nucleus)

7781. PAS_chr4_0906 Misfolding (PAS_chr4_0906_misfold_n)
   PAS_chr4_0906_folding => PAS_chr4_0906_misfolding  (nucleus)

7782. PAS_chr4_0906 Misfolding (PAS_chr4_0906_degradation_misfolding_n)
   PAS_chr4_0906_misfolding => PAS_chr4_0906_subunit  (nucleus)

7783. PAS chr4 0953 GPI G6 ERAD sec Dsk2p Rad23p Uba1p complex (PAS_chr4_0953_ERAD7C_sec_Dsk2p_Rad23p_Uba1p_complex)
   PAS_chr4_0953_GPI_G6_misf_G6 => PAS_chr4_0953_misfolding  (cytoplasm)

7784. PAS_chr4_0953_degradation_misfolding_c
   PAS_chr4_0953_misfolding => PAS_chr4_0953_subunit  (cytoplasm)